Carotenoid biosynthesis in Yarrowia lipolytica (strain CLIB 122 / E 150)
Subsystem of Path2Models BMID000000140996, a genome-scale metabolic model of Yarrowia lipolytica (strain CLIB 122 / E 150). It holds 1 reaction and 1 gene.
The model assigns no subsystems; reactions are grouped by the KEGG pathway of their KEGG reaction, so a group may be only a fragment of its pathway. Arrows are two-way because the pipeline did not curate directions.

1. farnesyl-diphosphate:farnesyl-diphosphate farnesyltransferase, EC 2.5.1.-, 2.5.1.103, 2.5.1.21, 2.5.1.96
   2 Farnesyl diphosphate <-> diphosphate(3-) + presqualene diphosphate  (intracellular)
   Genes: YALI0A10076g